Vitamin B2 metabolism in Helicobacter pylori GAM270ASi
Subsystem of AGORA2 Helicobacter pylori GAM270ASi, a genome-scale metabolic model of Helicobacter pylori GAM270ASi, version 2.01. It holds 12 reactions and 11 genes.
Reactions are grouped by the subsystem they have in other AGORA2 strains.

reaction | equation | compartment | EC | gene rule | PMID
3,4-Dihydroxy-2-butanone-4-phosphate synthase | D-ribulose 5-phosphate(2-) → 3,4-dihydroxy-2-butanone 4-phosphate + Formate + proton | cytoplasm | 4.1.99.12 | 1159051.3.1529_6.peg | -
riboflavin synthase | 4-(1-D-Ribitylamino)-5-aminouracil + 3,4-dihydroxy-2-butanone 4-phosphate → 6,7-Dimethyl-8-(1-D-ribityl)lumazine + 2 Water + hydrogenphosphate | cytoplasm | 2.5.1.9 | 1159051.3.539_8.peg | -
riboflavin synthase | 2 6,7-Dimethyl-8-(1-D-ribityl)lumazine → 4-(1-D-Ribitylamino)-5-aminouracil + Riboflavin | cytoplasm | 2.5.1.9 | 1159051.3.521_10.peg | -
Riboflavin Kinase | ATP + Riboflavin → ADP + FMN + proton | cytoplasm | 2.7.1.26 | 1159051.3.1078_17_19.peg | -
FMN Adenylyltransferase | ATP + FMN + proton → Flavin adenine dinucleotide oxidized + Diphosphate | cytoplasm | 2.7.7.2 | 1159051.3.1078_17_19.peg | -
diaminohydroxyphosphoribosylaminopryrimidine deaminase (25drapp) | 2,5-Diamino-6-(ribosylamino)-4-(3H)-pyrimidinone 5-phosphate + Water + proton → 5-Amino-6-(5-phosphoribosylamino)uracil + Ammonium | cytoplasm | 3.5.4.26 | 1159051.3.675_2_5.peg | -
5-amino-6-(5-phosphoribosylamino)uracil reductase | 5-Amino-6-(5-phosphoribosylamino)uracil + proton + Nicotinamide adenine dinucleotide phosphate - reduced → 5-Amino-6-(5-phosphoribitylamino)uracil + Nicotinamide adenine dinucleotide phosphate | cytoplasm | 1.1.1.193 | 1159051.3.675_2_5.peg | -
Ferroxidase | 4 Fe2+ + 4 proton + O2 → 4 Fe3+ + 2 Water | cytoplasm | 1.16.3.1 | HMPREF1423_RS06110 | -
GTP cyclohydrolase II | GTP + 3 Water → 2,5-Diamino-6-hydroxy-4-(5-phosphoribosylamino)-pyrimidine + Formate + 2 proton + Diphosphate | cytoplasm | 3.5.4.25 | 1159051.3."1529_6.peg or 1159051.3.1532".peg | -
diaminohydroxyphosphoribosylaminopyrimidine deaminase | 2,5-Diamino-6-hydroxy-4-(5-phosphoribosylamino)-pyrimidine + Water + proton → 5-Amino-6-(5-phosphoribosylamino)uracil + Ammonium | cytoplasm | 3.5.4.26 | HMPREF1423_RS04720 and HMPREF1423_RS04720 | -
GTP diphosphokinase | ATP + GTP → AMP + Guanosine 3-diphosphate 5-triphosphate + proton | cytoplasm | 2.7.6.5 | HMPREF1423_RS09465 | -
5-Nucleotidase (dTMP) | Water + NMN → hydrogenphosphate + N-Ribosylnicotinamide | cytoplasm | 3.1.3.35, 3.1.3.5, 3.1.3.89 | WP_001959661.1 | -